Pathway: Metabolic pathways - Pseudomonas veronii (part 3 of 10)
KEGG pathway pvr01100
Organism: Pseudomonas veronii (Prokaryotes > Bacteria > other Gammaproteobacteria > Pseudomonas)
Projected from a reference pathway through KEGG orthologs, so not all of it need apply to this organism.

[Methylcitrate cycle (module M00982, complete in this genome)]
5. (2S,3R)-3-Hydroxybutane-1,2,3-tricarboxylate <=> Succinate. (2S,3R)-3-Hydroxybutane-1,2,3-tricarboxylate <=> Pyruvate + Succinate (R00409, EC 4.1.3.30). Catalysed by isocitrate/methylisocitrate lyase: PverR02_19425; methylisocitrate lyase: PverR02_23545.
6. Succinate <=> Fumarate. Reaction R02164 (PverR02_09275, PverR02_09280, PverR02_09265, PverR02_09270), as in step 8 of module M00009.
7. Fumarate <=> (S)-Malate. Reaction R01082 (PverR02_25105, aspA, PverR02_21975), as in step 9 of module M00009.
8. (S)-Malate <=> Oxaloacetate. Reaction R00361 (PverR02_04840, PverR02_08350), as in step 10 of module M00009.

[Deoxyribonucleotide biosynthesis, ADP/GDP/CDP/UDP => dATP/dGTP/dCTP/dUTP (module M00053, complete in this genome)]
1. ADP <=> dADP. dADP + Thioredoxin disulfide + H2O <=> Thioredoxin + ADP (R02017, EC 1.17.4.1). Catalysed by ribonucleoside-diphosphate reductase alpha chain: PverR02_24010; ribonucleoside-diphosphate reductase beta chain: PverR02_14015, PverR02_24275.
2. dADP <=> dATP. ATP + dADP <=> ADP + dATP (R01137, EC 2.7.4.6). Catalysed by nucleoside-diphosphate kinase: PverR02_25630.
3. New starting compound: GDP <=> dGDP. dGDP + Thioredoxin disulfide + H2O <=> GDP + Thioredoxin (R02019, EC 1.17.4.1). Catalysed by ribonucleoside-diphosphate reductase alpha chain: PverR02_24010; ribonucleoside-diphosphate reductase beta chain: PverR02_14015, PverR02_24275.
4. dGDP <=> dGTP. ATP + dGDP <=> ADP + dGTP (R01857, EC 2.7.4.6). Catalysed by nucleoside-diphosphate kinase: PverR02_25630.
5. New starting compound: CDP <=> dCDP. dCDP + Thioredoxin disulfide + H2O <=> Thioredoxin + CDP (R02024, EC 1.17.4.1). Catalysed by ribonucleoside-diphosphate reductase alpha chain: PverR02_24010; ribonucleoside-diphosphate reductase beta chain: PverR02_14015, PverR02_24275.
6. dCDP <=> dCTP. ATP + dCDP <=> ADP + dCTP (R02326, EC 2.7.4.6). Catalysed by nucleoside-diphosphate kinase: PverR02_25630.
7. New starting compound: UDP <=> dUDP. dUDP + Thioredoxin disulfide + H2O <=> Thioredoxin + UDP (R02018, EC 1.17.4.1). Catalysed by ribonucleoside-diphosphate reductase alpha chain: PverR02_24010; ribonucleoside-diphosphate reductase beta chain: PverR02_14015, PverR02_24275.
8. dUDP <=> dUTP. ATP + dUDP <=> ADP + dUTP (R02331, EC 2.7.4.6). Catalysed by nucleoside-diphosphate kinase: PverR02_25630.

[Gluconeogenesis, oxaloacetate => fructose-6P (module M00003, complete in this genome)]
1. Oxaloacetate <=> Phosphoenolpyruvate. ATP + Oxaloacetate <=> ADP + Phosphoenolpyruvate + CO2 (R00341, EC 4.1.1.49). Catalysed by phosphoenolpyruvate carboxykinase (ATP): PverR02_01335.
2. Phosphoenolpyruvate <=> 2-Phospho-D-glycerate. 2-Phospho-D-glycerate <=> Phosphoenolpyruvate + H2O (R00658, EC 4.2.1.11). Catalysed by enolase 1/2/3: PverR02_06680.
3. 2-Phospho-D-glycerate <=> 3-Phospho-D-glycerate (R01518, EC 5.4.2.12). Catalysed by 2,3-bisphosphoglycerate-independent phosphoglycerate mutase: PverR02_01725.
4. 3-Phospho-D-glycerate <=> 3-Phospho-D-glyceroyl phosphate. ATP + 3-Phospho-D-glycerate <=> ADP + 3-Phospho-D-glyceroyl phosphate (R01512, EC 2.7.2.3). Catalysed by phosphoglycerate kinase: PverR02_29255.
5. 3-Phospho-D-glyceroyl phosphate <=> D-Glyceraldehyde 3-phosphate. D-Glyceraldehyde 3-phosphate + Orthophosphate + NAD+ <=> 3-Phospho-D-glyceroyl phosphate + NADH + H+ (R01061, EC 1.2.1.12). Catalysed by glyceraldehyde 3-phosphate dehydrogenase (phosphorylating): PverR02_07980, PverR02_25165.
6. D-Glyceraldehyde 3-phosphate <=> Glycerone phosphate (R01015, EC 5.3.1.1). Catalysed by triosephosphate isomerase (TIM): PverR02_26800.
7. Glycerone phosphate + D-Glyceraldehyde 3-phosphate <=> D-Fructose 1,6-bisphosphate. D-Fructose 1,6-bisphosphate <=> Glycerone phosphate + D-Glyceraldehyde 3-phosphate (R01068, EC 4.1.2.13). Catalysed by fructose-bisphosphate aldolase, class II: PverR02_29240.
8. D-Fructose 1,6-bisphosphate <=> D-Fructose 6-phosphate. D-Fructose 1,6-bisphosphate + H2O <=> D-Fructose 6-phosphate + Orthophosphate (R00762, EC 3.1.3.11). Catalysed by fructose-1,6-bisphosphatase I: PverR02_01810.

[Ubiquinone biosynthesis, O2-independent, prokaryotes, chorismate (+ polyprenyl-PP) => ubiquinol (module M00989, complete in this genome)]
1. Chorismate <=> 4-Hydroxybenzoate. Reaction R01302 (PverR02_30870), as in step 1 of module M00117.
2. 4-Hydroxybenzoate + all-trans-Polyprenyl diphosphate <=> 4-Hydroxy-3-polyprenylbenzoate. Reaction R05000 (PverR02_30875), as in step 2 of module M00117.
3. 4-Hydroxy-3-polyprenylbenzoate <=> 2-Polyprenylphenol. Reaction R04985 (PverR02_30170, PverR02_27835), as in step 3 of module M00117.
4. 2-Polyprenylphenol <=> 2-Polyprenyl-6-hydroxyphenol. 2-Polyprenylphenol + Prephenate + Acceptor <=> 2-Polyprenyl-6-hydroxyphenol + Phenylpyruvate + CO2 + Reduced acceptor (R13439, EC 1.97.1.15). Catalysed by 2-(all-trans-polyprenyl)phenol 6-hydroxylase (prephenate) UbiU: PverR02_18125; 2-(all-trans-polyprenyl)phenol 6-hydroxylase (prephenate) UbiV: PverR02_18120.
5. 2-Polyprenyl-6-hydroxyphenol <=> 2-Polyprenyl-6-methoxyphenol. Reaction R08769 (PverR02_08480), as in step 5 of module M00117.
6. 2-Polyprenyl-6-methoxyphenol <=> 2-Methoxy-6-all-trans-polyprenyl-1,4-benzoquinol. 2-Polyprenyl-6-methoxyphenol + Prephenate + Acceptor <=> 2-Methoxy-6-all-trans-polyprenyl-1,4-benzoquinol + Phenylpyruvate + CO2 + Reduced acceptor (R13440, EC 1.97.1.15). Catalysed by 2-(all-trans-polyprenyl)phenol 6-hydroxylase (prephenate) UbiU: PverR02_18125; 2-(all-trans-polyprenyl)phenol 6-hydroxylase (prephenate) UbiV: PverR02_18120.
7. 2-Methoxy-6-all-trans-polyprenyl-1,4-benzoquinol <=> 5-Methoxy-2-methyl-3-(all-trans-polyprenyl)benzene-1,4-diol. Reaction R09737 (PverR02_02010), as in step 7 of module M00117.
8. 5-Methoxy-2-methyl-3-(all-trans-polyprenyl)benzene-1,4-diol <=> 3-Demethylubiquinol. 5-Methoxy-2-methyl-3-(all-trans-polyprenyl)benzene-1,4-diol + Prephenate + Acceptor <=> 3-Demethylubiquinol + Phenylpyruvate + CO2 + Reduced acceptor (R13441, EC 1.97.1.15). Catalysed by 2-(all-trans-polyprenyl)phenol 6-hydroxylase (prephenate) UbiU: PverR02_18125; 2-(all-trans-polyprenyl)phenol 6-hydroxylase (prephenate) UbiV: PverR02_18120.
9. 3-Demethylubiquinol <=> Ubiquinol. Reaction R12657 (PverR02_08480), as in step 9 of module M00117.

[PreQ1 biosynthesis, GTP => 7-Aminomethyl-7-deazaguanine (module M00988, complete in this genome)]
1. GTP <=> Formamidopyrimidine nucleoside triphosphate. Reaction R00428 (PverR02_22120, PverR02_26280, PverR02_31160), as in step 1 of module M00126.
2. Formamidopyrimidine nucleoside triphosphate <=> 2,5-Diaminopyrimidine nucleoside triphosphate. Reaction R05046 (PverR02_22120, PverR02_26280, PverR02_31160), as in step 2 of module M00126.
3. 2,5-Diaminopyrimidine nucleoside triphosphate <=> 2,5-Diamino-6-(5'-triphosphoryl-3',4'-trihydroxy-2'-oxopentyl)-amino-4-oxopyrimidine. Reaction R05048 (PverR02_22120, PverR02_26280, PverR02_31160), as in step 3 of module M00126.
4. 2,5-Diamino-6-(5'-triphosphoryl-3',4'-trihydroxy-2'-oxopentyl)-amino-4-oxopyrimidine <=> 7,8-Dihydroneopterin 3'-triphosphate. Reaction R04639 (PverR02_22120, PverR02_26280, PverR02_31160), as in step 4 of module M00126.
5. 7,8-Dihydroneopterin 3'-triphosphate <=> 6-Carboxy-5,6,7,8-tetrahydropterin. 7,8-Dihydroneopterin 3'-triphosphate + H2O <=> 6-Carboxy-5,6,7,8-tetrahydropterin + Acetaldehyde + Triphosphate (R09959, EC 4.1.2.50). Catalysed by 6-pyruvoyltetrahydropterin/6-carboxytetrahydropterin synthase: PverR02_10660.
6. 6-Carboxy-5,6,7,8-tetrahydropterin <=> 7-Carboxy-7-carbaguanine. 6-Carboxy-5,6,7,8-tetrahydropterin <=> 7-Carboxy-7-carbaguanine + Ammonia (R10002, EC 4.3.99.3). Catalysed by 7-carboxy-7-deazaguanine synthase: PverR02_24860.
7. 7-Carboxy-7-carbaguanine <=> 7-Cyano-7-carbaguanine. 2 ATP + Ammonia + 7-Carboxy-7-carbaguanine <=> 2 AMP + 2 Diphosphate + 7-Cyano-7-carbaguanine (R09978, EC 6.3.4.20). Catalysed by 7-cyano-7-deazaguanine synthase: PverR02_15830, PverR02_24855.
8. 7-Cyano-7-carbaguanine <=> 7-Aminomethyl-7-carbaguanine. 7-Aminomethyl-7-carbaguanine + 2 NADP+ <=> 7-Cyano-7-carbaguanine + 2 NADPH + 2 H+ (R07605, EC 1.7.1.13). Catalysed by 7-cyano-7-deazaguanine reductase: PverR02_08035.

[Shikimate pathway, phosphoenolpyruvate + erythrose-4P => chorismate (module M00022, complete in this genome)]
1. Phosphoenolpyruvate + D-Erythrose 4-phosphate <=> 2-Dehydro-3-deoxy-D-arabino-heptonate 7-phosphate. Phosphoenolpyruvate + D-Erythrose 4-phosphate + H2O <=> 2-Dehydro-3-deoxy-D-arabino-heptonate 7-phosphate + Orthophosphate (R01826, EC 2.5.1.54). Catalysed by 3-deoxy-7-phosphoheptulonate synthase: PverR02_08810, PverR02_08900, PverR02_10960.
2. 2-Dehydro-3-deoxy-D-arabino-heptonate 7-phosphate <=> 3-Dehydroquinate. 2-Dehydro-3-deoxy-D-arabino-heptonate 7-phosphate <=> 3-Dehydroquinate + Orthophosphate (R03083, EC 4.2.3.4). Catalysed by 3-dehydroquinate synthase: PverR02_02125.
3. 3-Dehydroquinate <=> 3-Dehydroshikimate. 3-Dehydroquinate <=> 3-Dehydroshikimate + H2O (R03084, EC 4.2.1.10). Catalysed by 3-dehydroquinate dehydratase II: PverR02_03115, PverR02_21780, PverR02_27460.
4. 3-Dehydroshikimate <=> Shikimate. Shikimate + NADP+ <=> 3-Dehydroshikimate + NADPH + H+ (R02413, EC 1.1.1.25). Catalysed by shikimate dehydrogenase: PverR02_00155.
5. Shikimate <=> Shikimate 3-phosphate. ATP + Shikimate <=> ADP + Shikimate 3-phosphate (R02412, EC 2.7.1.71). Catalysed by shikimate kinase: PverR02_02120.
6. Shikimate 3-phosphate <=> 5-O-(1-Carboxyvinyl)-3-phosphoshikimate. Phosphoenolpyruvate + Shikimate 3-phosphate <=> Orthophosphate + 5-O-(1-Carboxyvinyl)-3-phosphoshikimate (R03460, EC 2.5.1.19). Catalysed by 3-phosphoshikimate 1-carboxyvinyltransferase: PverR02_13970; cyclohexadieny/prephenate dehydrogenase / 3-phosphoshikimate 1-carboxyvinyltransferase: PverR02_08515.
7. 5-O-(1-Carboxyvinyl)-3-phosphoshikimate <=> Chorismate. 5-O-(1-Carboxyvinyl)-3-phosphoshikimate <=> Chorismate + Orthophosphate (R01714, EC 4.2.3.5). Catalysed by chorismate synthase: PverR02_22085.

[Pyridoxal phosphate biosynthesis, erythrose-4P => pyridoxal-P (module M00124, complete in this genome)]
1. D-Erythrose 4-phosphate <=> 4-Phospho-D-erythronate. D-Erythrose 4-phosphate + NAD+ + H2O <=> 4-Phospho-D-erythronate + NADH + H+ (R01825, EC 1.2.1.72). Catalysed by D-erythrose 4-phosphate dehydrogenase: PverR02_29260.
2. 4-Phospho-D-erythronate <=> 2-Oxo-3-hydroxy-4-phosphobutanoate. 4-Phospho-D-erythronate + NAD+ <=> 2-Oxo-3-hydroxy-4-phosphobutanoate + NADH + H+ (R04210, EC 1.1.1.290). Catalysed by erythronate-4-phosphate dehydrogenase: PverR02_07880.
3. 2-Oxo-3-hydroxy-4-phosphobutanoate <=> O-Phospho-4-hydroxy-L-threonine. O-Phospho-4-hydroxy-L-threonine + 2-Oxoglutarate <=> 2-Oxo-3-hydroxy-4-phosphobutanoate + L-Glutamate (R05085, EC 2.6.1.52). Catalysed by phosphoserine aminotransferase: PverR02_08500.
4. O-Phospho-4-hydroxy-L-threonine <=> 2-Amino-3-oxo-4-phosphonooxybutyrate. O-Phospho-4-hydroxy-L-threonine + NAD+ <=> 2-Amino-3-oxo-4-phosphonooxybutyrate + NADH + H+ (R05681, EC 1.1.1.262). Catalysed by 4-hydroxythreonine-4-phosphate dehydrogenase: PverR02_28640.
5. 2-Amino-3-oxo-4-phosphonooxybutyrate <=> 3-Amino-2-oxopropyl phosphate. 2-Amino-3-oxo-4-phosphonooxybutyrate <=> 3-Amino-2-oxopropyl phosphate + CO2 (R07406, EC 1.1.1.262). Catalysed by 4-hydroxythreonine-4-phosphate dehydrogenase: PverR02_28640.
6. 3-Amino-2-oxopropyl phosphate <=> Pyridoxine phosphate. 3-Amino-2-oxopropyl phosphate + 1-Deoxy-D-xylulose 5-phosphate <=> Pyridoxine phosphate + Orthophosphate + 2 H2O (R05838, EC 2.6.99.2). Catalysed by pyridoxine 5-phosphate synthase: PverR02_05580.
7. Pyridoxine phosphate <=> Pyridoxal phosphate. Pyridoxine phosphate + Oxygen <=> Hydrogen peroxide + Pyridoxal phosphate (R00278, EC 1.4.3.5). Catalysed by pyridoxamine 5'-phosphate oxidase: PverR02_06840, PverR02_18140.

[Betaine degradation, bacteria, betaine => pyruvate (module M00975, complete in this genome)]
1. Betaine <=> N,N-Dimethylglycine. Betaine + NADH + H+ + Oxygen <=> N,N-Dimethylglycine + NAD+ + Formaldehyde + H2O (R13016, EC 1.14.13.251). Catalysed by glycine betaine monooxygenase A: PverR02_29045; glycine betaine monooxygenase B: PverR02_29035.
2. N,N-Dimethylglycine <=> Sarcosine. N,N-Dimethylglycine + 2 Oxidized ferredoxin + H2O <=> Sarcosine + Formaldehyde + 2 Reduced ferredoxin + 2 H+ (R13028, EC 1.5.7.3). Catalysed by N,N-dimethylglycine/sarcosine dehydrogenase: PverR02_29065; N,N-dimethylglycine/sarcosine dehydrogenase ferredoxin subunit: PverR02_29060; N,N-dimethylglycine/sarcosine catabolism electron transfer flavoprotein subunit alpha: PverR02_29055; N,N-dimethylglycine/sarcosine catabolism electron transfer flavoprotein subunit beta: PverR02_29050.
3. Sarcosine <=> Glycine. Sarcosine + H2O + Oxygen <=> Glycine + Formaldehyde + Hydrogen peroxide (R00610, EC 1.5.3.1). Catalysed by sarcosine oxidase, subunit alpha: PverR02_12430, PverR02_28990; sarcosine oxidase, subunit beta: PverR02_12440, PverR02_29000; sarcosine oxidase, subunit delta: PverR02_12435, PverR02_28995; sarcosine oxidase, subunit gamma: PverR02_12425, PverR02_28985. Alternatively: Sarcosine + Tetrahydrofolate + Oxygen <=> Glycine + 5,10-Methylenetetrahydrofolate + Hydrogen peroxide (R12967, EC 1.5.3.24). Catalysed by sarcosine oxidase, subunit alpha: PverR02_12430, PverR02_28990; sarcosine oxidase, subunit beta: PverR02_12440, PverR02_29000; sarcosine oxidase, subunit delta: PverR02_12435, PverR02_28995; sarcosine oxidase, subunit gamma: PverR02_12425, PverR02_28985. Alternatively: Sarcosine + 2 Oxidized ferredoxin + H2O <=> Glycine + Formaldehyde + 2 Reduced ferredoxin + 2 H+ (R13029, EC 1.5.7.3). Catalysed by N,N-dimethylglycine/sarcosine dehydrogenase: PverR02_29065; N,N-dimethylglycine/sarcosine dehydrogenase ferredoxin subunit: PverR02_29060; N,N-dimethylglycine/sarcosine catabolism electron transfer flavoprotein subunit alpha: PverR02_29055; N,N-dimethylglycine/sarcosine catabolism electron transfer flavoprotein subunit beta: PverR02_29050.
4. Glycine <=> L-Serine. 5,10-Methylenetetrahydrofolate + Glycine + H2O <=> Tetrahydrofolate + L-Serine (R00945, EC 2.1.2.1). Catalysed by glycine hydroxymethyltransferase: glyA (PverR02_27345), glyA (PverR02_29005), glyA (PverR02_30445).
5. L-Serine <=> Pyruvate. L-Serine <=> Pyruvate + Ammonia (R00220, EC 4.3.1.17, 4.3.1.19). Catalysed by L-serine dehydratase: PverR02_24815, PverR02_29135; threonine dehydratase: PverR02_29825.

[UDP-MurNAc biosynthesis, Fru-6P => UDP-MurNAc (module M00995, complete in this genome)]
1. D-Fructose 6-phosphate <=> D-Glucosamine 6-phosphate. L-Glutamine + D-Fructose 6-phosphate <=> L-Glutamate + D-Glucosamine 6-phosphate (R00768, EC 2.6.1.16). Catalysed by glutamine---fructose-6-phosphate transaminase (isomerizing): PverR02_25475, PverR02_31300.
2. D-Glucosamine 6-phosphate <=> alpha-D-Glucosamine 1-phosphate. alpha-D-Glucosamine 1-phosphate <=> D-Glucosamine 6-phosphate (R02060, EC 5.4.2.10). Catalysed by phosphoglucosamine mutase: PverR02_26805.
3. alpha-D-Glucosamine 1-phosphate <=> N-Acetyl-alpha-D-glucosamine 1-phosphate. Acetyl-CoA + alpha-D-Glucosamine 1-phosphate <=> CoA + N-Acetyl-alpha-D-glucosamine 1-phosphate (R05332, EC 2.3.1.157). Catalysed by bifunctional UDP-N-acetylglucosamine pyrophosphorylase / glucosamine-1-phosphate N-acetyltransferase: PverR02_31310.
4. N-Acetyl-alpha-D-glucosamine 1-phosphate <=> UDP-N-acetyl-alpha-D-glucosamine. UTP + N-Acetyl-alpha-D-glucosamine 1-phosphate <=> Diphosphate + UDP-N-acetyl-alpha-D-glucosamine (R00416, EC 2.7.7.23). Catalysed by bifunctional UDP-N-acetylglucosamine pyrophosphorylase / glucosamine-1-phosphate N-acetyltransferase: PverR02_31310.
5. UDP-N-acetyl-alpha-D-glucosamine <=> UDP-N-acetyl-3-(1-carboxyvinyl)-D-glucosamine. Phosphoenolpyruvate + UDP-N-acetyl-alpha-D-glucosamine <=> UDP-N-acetyl-3-(1-carboxyvinyl)-D-glucosamine + Orthophosphate (R00660, EC 2.5.1.7). Catalysed by UDP-N-acetylglucosamine 1-carboxyvinyltransferase: PverR02_04785.
6. UDP-N-acetyl-3-(1-carboxyvinyl)-D-glucosamine <=> UDP-N-acetylmuramate. UDP-N-acetylmuramate + NAD+ <=> UDP-N-acetyl-3-(1-carboxyvinyl)-D-glucosamine + NADH + H+ (R03191, EC 1.3.1.98). Catalysed by UDP-N-acetylmuramate dehydrogenase: PverR02_19165. Alternatively: UDP-N-acetylmuramate + NADP+ <=> UDP-N-acetyl-3-(1-carboxyvinyl)-D-glucosamine + NADPH + H+ (R03192, EC 1.3.1.98). Catalysed by UDP-N-acetylmuramate dehydrogenase: PverR02_19165.

[Tryptophan biosynthesis, chorismate => tryptophan (module M00023, complete in this genome)]
1. Chorismate <=> Anthranilate. Chorismate + Ammonia <=> Anthranilate + Pyruvate + H2O (R00985, EC 4.1.3.27). Catalysed by anthranilate synthase component I: PverR02_28560; anthranilate synthase component II: PverR02_28555. Alternatively: Chorismate + L-Glutamine <=> Anthranilate + Pyruvate + L-Glutamate (R00986, EC 4.1.3.27). Catalysed by anthranilate synthase component I: PverR02_28560; anthranilate synthase component II: PverR02_28555.
2. Anthranilate <=> N-(5-Phospho-D-ribosyl)anthranilate. N-(5-Phospho-D-ribosyl)anthranilate + Diphosphate <=> Anthranilate + 5-Phospho-alpha-D-ribose 1-diphosphate (R01073, EC 2.4.2.18). Catalysed by anthranilate phosphoribosyltransferase: PverR02_28550.
3. N-(5-Phospho-D-ribosyl)anthranilate <=> 1-(2-Carboxyphenylamino)-1-deoxy-D-ribulose 5-phosphate (R03509, EC 5.3.1.24). Catalysed by phosphoribosylanthranilate isomerase: PverR02_21510.
4. 1-(2-Carboxyphenylamino)-1-deoxy-D-ribulose 5-phosphate <=> Indoleglycerol phosphate. 1-(2-Carboxyphenylamino)-1-deoxy-D-ribulose 5-phosphate <=> Indoleglycerol phosphate + CO2 + H2O (R03508, EC 4.1.1.48). Catalysed by indole-3-glycerol phosphate synthase: trpC (PverR02_28545).
5. Indoleglycerol phosphate <=> L-Tryptophan. L-Serine + Indoleglycerol phosphate <=> L-Tryptophan + D-Glyceraldehyde 3-phosphate + H2O (R02722, EC 4.2.1.20). Catalysed by tryptophan synthase alpha chain: PverR02_00215; tryptophan synthase beta chain: PverR02_00220.

[Ornithine biosynthesis, glutamate => ornithine (module M00028, complete in this genome)]
1. L-Glutamate <=> N-Acetyl-L-glutamate. Acetyl-CoA + L-Glutamate <=> CoA + N-Acetyl-L-glutamate (R00259, EC 2.3.1.1). Catalysed by glutamate N-acetyltransferase / amino-acid N-acetyltransferase: PverR02_24990; amino-acid N-acetyltransferase: PverR02_30010.
2. N-Acetyl-L-glutamate <=> N-Acetyl-L-glutamate 5-phosphate. ATP + N-Acetyl-L-glutamate <=> ADP + N-Acetyl-L-glutamate 5-phosphate (R02649, EC 2.7.2.8). Catalysed by acetylglutamate kinase: PverR02_30610.
3. N-Acetyl-L-glutamate 5-phosphate <=> N-Acetyl-L-glutamate 5-semialdehyde. N-Acetyl-L-glutamate 5-semialdehyde + Orthophosphate + NADP+ <=> N-Acetyl-L-glutamate 5-phosphate + NADPH + H+ (R03443, EC 1.2.1.38). Catalysed by N-acetyl-gamma-glutamyl-phosphate reductase: PverR02_28495.
4. N-Acetyl-L-glutamate 5-semialdehyde <=> N-Acetylornithine. N-Acetylornithine + 2-Oxoglutarate <=> N-Acetyl-L-glutamate 5-semialdehyde + L-Glutamate (R02283, EC 2.6.1.11). Catalysed by acetylornithine/N-succinyldiaminopimelate aminotransferase: PverR02_08405, PverR02_28790.
5. N-Acetylornithine <=> L-Ornithine. N-Acetylornithine + H2O <=> Acetate + L-Ornithine (R00669, EC 3.5.1.16). Catalysed by acetylornithine deacetylase: PverR02_09930, PverR02_13170, PverR02_21740, PverR02_30015. Alternatively: N-Acetylornithine + L-Glutamate <=> L-Ornithine + N-Acetyl-L-glutamate (R02282, EC 2.3.1.35). Catalysed by glutamate N-acetyltransferase / amino-acid N-acetyltransferase: PverR02_24990.

[Pyrimidine degradation, uracil => beta-alanine, thymine => 3-aminoisobutanoate (module M00046, complete in this genome)]
1. Uracil <=> 5,6-Dihydrouracil. 5,6-Dihydrouracil + NAD+ <=> Uracil + NADH + H+ (R00977, EC 1.3.1.1). Catalysed by dihydropyrimidine dehydrogenase (NAD+) subunit PreT: PverR02_20070; dihydropyrimidine dehydrogenase (NAD+) subunit PreA: PverR02_20075.
2. 5,6-Dihydrouracil <=> 3-Ureidopropionate. 5,6-Dihydrouracil + H2O <=> 3-Ureidopropionate (R02269, EC 3.5.2.2). Catalysed by dihydropyrimidinase: PverR02_20065.
3. 3-Ureidopropionate <=> beta-Alanine. 3-Ureidopropionate + H2O <=> beta-Alanine + CO2 + Ammonia (R00905, EC 3.5.1.6). Catalysed by beta-ureidopropionase / N-carbamoyl-L-amino-acid hydrolase: PverR02_07600, PverR02_20055, PverR02_20400.
4. New starting compound: Thymine <=> (R)-5,6-Dihydrothymine. (R)-5,6-Dihydrothymine + NAD+ <=> Thymine + NADH + H+ (R11026, EC 1.3.1.1). Catalysed by dihydropyrimidine dehydrogenase (NAD+) subunit PreT: PverR02_20070; dihydropyrimidine dehydrogenase (NAD+) subunit PreA: PverR02_20075.
5. (R)-5,6-Dihydrothymine <=> (R)-3-Ureidoisobutyrate. (R)-5,6-Dihydrothymine + H2O <=> (R)-3-Ureidoisobutyrate (R03055, EC 3.5.2.2). Catalysed by dihydropyrimidinase: PverR02_20065.
6. (R)-3-Ureidoisobutyrate <=> (R)-3-Amino-2-methylpropanoate. (R)-3-Ureidoisobutyrate + H2O <=> (R)-3-Amino-2-methylpropanoate + CO2 + Ammonia (R04666, EC 3.5.1.6). Catalysed by beta-ureidopropionase / N-carbamoyl-L-amino-acid hydrolase: PverR02_07600, PverR02_20055, PverR02_20400.

[Threonine biosynthesis, aspartate => homoserine => threonine (module M00018, complete in this genome)]
1. L-Aspartate <=> 4-Phospho-L-aspartate. Reaction R00480 (PverR02_20540, PverR02_24180), as in step 1 of module M00016.
2. 4-Phospho-L-aspartate <=> L-Aspartate 4-semialdehyde. Reaction R02291 (PverR02_21530), as in step 2 of module M00016.
3. L-Aspartate 4-semialdehyde <=> L-Homoserine. L-Homoserine + NAD+ <=> L-Aspartate 4-semialdehyde + NADH + H+ (R01773, EC 1.1.1.3). Catalysed by homoserine dehydrogenase: PverR02_25375. Alternatively: L-Homoserine + NADP+ <=> L-Aspartate 4-semialdehyde + NADPH + H+ (R01775, EC 1.1.1.3). Catalysed by homoserine dehydrogenase: PverR02_25375.
4. L-Homoserine <=> O-Phospho-L-homoserine. ATP + L-Homoserine <=> ADP + O-Phospho-L-homoserine (R01771, EC 2.7.1.39). Catalysed by phosphoserine / homoserine phosphotransferase: PverR02_23585; homoserine kinase type II: PverR02_00425.
5. O-Phospho-L-homoserine <=> L-Threonine. O-Phospho-L-homoserine + H2O <=> L-Threonine + Orthophosphate (R01466, EC 4.2.3.1). Catalysed by threonine synthase: PverR02_25370.

[Trans-cinnamate degradation, trans-cinnamate => acetyl-CoA (module M00545, complete in this genome)]
1. trans-Cinnamate <=> cis-3-(3-Carboxyethenyl)-3,5-cyclohexadiene-1,2-diol. Reaction R06783. No gene is listed for this step.
2. cis-3-(3-Carboxyethenyl)-3,5-cyclohexadiene-1,2-diol <=> trans-2,3-Dihydroxycinnamate. Reaction R06785. No gene is listed for this step.
3. From the substrate of step 1: trans-Cinnamate <=> trans-3-Hydroxycinnamate. Reaction R06781. No gene is listed for this step.
4. trans-3-Hydroxycinnamate <=> trans-2,3-Dihydroxycinnamate. trans-3-Hydroxycinnamate + Oxygen + NADH + H+ <=> trans-2,3-Dihydroxycinnamate + H2O + NAD+ (R06787, EC 1.14.13.127). Catalysed by 3-(3-hydroxy-phenyl)propionate hydroxylase: PverR02_10450, mhpA (PverR02_12315), PverR02_20750.
5. trans-2,3-Dihydroxycinnamate <=> 2-Hydroxy-6-ketononatrienedioate. trans-2,3-Dihydroxycinnamate + Oxygen <=> 2-Hydroxy-6-ketononatrienedioate (R06788, EC 1.13.11.16). Catalysed by 2,3-dihydroxyphenylpropionate 1,2-dioxygenase: mhpB (PverR02_12310).
6. 2-Hydroxy-6-ketononatrienedioate <=> 2-Hydroxy-2,4-pentadienoate. 2-Hydroxy-6-ketononatrienedioate + H2O <=> 2-Hydroxy-2,4-pentadienoate + Fumarate (R06789, EC 3.7.1.14). Catalysed by 2-hydroxy-6-oxonona-2,4-dienedioate hydrolase: PverR02_12305.
7. 2-Hydroxy-2,4-pentadienoate <=> 4-Hydroxy-2-oxopentanoate. Reaction R02601 (PverR02_10455, PverR02_12300, PverR02_14375, PverR02_11595, PverR02_14690), as in step 5 of module M00569.
8. 4-Hydroxy-2-oxopentanoate <=> Acetaldehyde. Reaction R00750 (PverR02_12290, PverR02_14390, PverR02_11585, PverR02_14710), as in step 6 of module M00569.
9. Acetaldehyde <=> Acetyl-CoA. Reaction R00228 (PverR02_12295, PverR02_14385, PverR02_11590, PverR02_14705), as in step 7 of module M00569.

[Pyrimidine deoxyribonucleotide biosynthesis, UDP => dTTP (module M00938, complete in this genome)]
1. UDP <=> dUDP. Reaction R02018 (PverR02_24010, PverR02_14015, PverR02_24275), as in step 7 of module M00053.
2. dUDP <=> dUTP. Reaction R02331 (PverR02_25630), as in step 8 of module M00053.
3. dUTP <=> dUMP. dUTP + H2O <=> dUMP + Diphosphate (R02100, EC 3.6.1.23). Catalysed by dUTP diphosphatase: PverR02_30595.
4. dUMP <=> dTMP. dUMP + 5,10-Methylenetetrahydrofolate <=> Dihydrofolate + dTMP (R02101, EC 2.1.1.45). Catalysed by thymidylate synthase: PverR02_29785.
5. dTMP <=> dTDP. ATP + dTMP <=> ADP + dTDP (R02094, EC 2.7.4.9). Catalysed by dTMP kinase: PverR02_01005, PverR02_23870.
6. dTDP <=> dTTP. ATP + dTDP <=> ADP + dTTP (R02093, EC 2.7.4.6). Catalysed by nucleoside-diphosphate kinase: PverR02_25630.

[Adenine ribonucleotide degradation, AMP => Urate (module M00958, complete in this genome)]
1. AMP <=> IMP. Reaction R00181. No gene is listed for this step.
2. IMP <=> Inosine. IMP + H2O <=> Inosine + Orthophosphate (R01126, EC 3.1.3.5, 3.1.3.-). Catalysed by 5'-nucleotidase: PverR02_08830; 5'/3'-nucleotidase: PverR02_06720; GMP/IMP 5'-nucleotidase: PverR02_01400.
3. From the substrate of step 1: AMP <=> Adenosine. AMP + H2O <=> Adenosine + Orthophosphate (R00183, EC 3.1.3.5). Catalysed by 5'-nucleotidase: PverR02_08830; 5'/3'-nucleotidase: PverR02_06720.
4. Adenosine <=> Inosine. Adenosine + H2O <=> Inosine + Ammonia (R01560, EC 3.5.4.4). Catalysed by purine-nucleoside/S-methyl-5'-thioadenosine phosphorylase / adenosine deaminase: PverR02_03500, PverR02_04170.
5. Inosine <=> Hypoxanthine. Inosine + Orthophosphate <=> Hypoxanthine + alpha-D-Ribose 1-phosphate (R01863, EC 2.4.2.1). Catalysed by purine-nucleoside/S-methyl-5'-thioadenosine phosphorylase / adenosine deaminase: PverR02_03500, PverR02_04170; purine/pyrimidine-nucleoside phosphorylase: PverR02_22390.
6. Hypoxanthine <=> Xanthine. Hypoxanthine + NAD+ + H2O <=> Xanthine + NADH + H+ (R01768, EC 1.17.1.4). Catalysed by xanthine dehydrogenase small subunit: PverR02_23330; xanthine dehydrogenase large subunit: PverR02_23335.
7. Xanthine <=> Urate. Xanthine + NAD+ + H2O <=> Urate + NADH + H+ (R02103, EC 1.17.1.4). Catalysed by xanthine dehydrogenase small subunit: PverR02_23330; xanthine dehydrogenase large subunit: PverR02_23335.

[Guanine ribonucleotide biosynthesis, IMP => GDP,GTP (module M00050, complete in this genome)]
1. IMP <=> Xanthosine 5'-phosphate. IMP + NAD+ + H2O <=> Xanthosine 5'-phosphate + NADH + H+ (R01130, EC 1.1.1.205). Catalysed by IMP dehydrogenase: PverR02_25540.
2. Xanthosine 5'-phosphate <=> GMP. ATP + Xanthosine 5'-phosphate + Ammonia <=> AMP + Diphosphate + GMP (R01230, EC 6.3.5.2). Catalysed by GMP synthase (glutamine-hydrolysing): PverR02_25535. Alternatively: ATP + Xanthosine 5'-phosphate + L-Glutamine + H2O <=> AMP + Diphosphate + GMP + L-Glutamate (R01231, EC 6.3.5.2). Catalysed by GMP synthase (glutamine-hydrolysing): PverR02_25535.
3. GMP <=> GDP. ATP + GMP <=> ADP + GDP (R00332, EC 2.7.4.8). Catalysed by guanylate kinase: PverR02_30640.
4. GDP <=> GTP. ATP + GDP <=> ADP + GTP (R00330, EC 2.7.4.6). Catalysed by nucleoside-diphosphate kinase: PverR02_25630.

[Pyrimidine ribonucleotide biosynthesis, UMP => UDP/UTP,CDP/CTP (module M00052, complete in this genome)]
1. UMP <=> UDP. ATP + UMP <=> ADP + UDP (R00158, EC 2.7.4.22). Catalysed by uridylate kinase: PverR02_06590.
2. UDP <=> UTP. ATP + UDP <=> ADP + UTP (R00156, EC 2.7.4.6). Catalysed by nucleoside-diphosphate kinase: PverR02_25630.
3. UTP <=> CTP. ATP + UTP + Ammonia <=> ADP + Orthophosphate + CTP (R00571, EC 6.3.4.2). Catalysed by CTP synthase: PverR02_06670. Alternatively: ATP + UTP + L-Glutamine + H2O <=> ADP + Orthophosphate + CTP + L-Glutamate (R00573, EC 6.3.4.2). Catalysed by CTP synthase: PverR02_06670.
4. CTP <=> CDP. ATP + CDP <=> ADP + CTP (R00570, EC 2.7.4.6). Catalysed by nucleoside-diphosphate kinase: PverR02_25630.

[Tyrosine degradation, tyrosine => homogentisate (module M00044, complete in this genome)]
1. L-Tyrosine <=> 3-(4-Hydroxyphenyl)pyruvate. L-Tyrosine + 2-Oxoglutarate <=> 3-(4-Hydroxyphenyl)pyruvate + L-Glutamate (R00734, EC 2.6.1.1, 2.6.1.57, 2.6.1.9). Catalysed by aspartate aminotransferase: PverR02_22715; histidinol-phosphate aminotransferase: PverR02_04800, PverR02_08510, PverR02_26145; aromatic-amino-acid transaminase: PverR02_21640.
2. 3-(4-Hydroxyphenyl)pyruvate <=> Homogentisate. 3-(4-Hydroxyphenyl)pyruvate + Oxygen <=> Homogentisate + CO2 (R02521, EC 1.13.11.27). Catalysed by 4-hydroxyphenylpyruvate dioxygenase: PverR02_16190.
3. Homogentisate <=> 4-Maleylacetoacetate. Homogentisate + Oxygen <=> 4-Maleylacetoacetate (R02519, EC 1.13.11.5). Catalysed by homogentisate 1,2-dioxygenase: PverR02_05400.
4. 4-Maleylacetoacetate <=> 4-Fumarylacetoacetate (R03181, EC 5.2.1.2). Catalysed by maleylacetoacetate isomerase: PverR02_05410.
5. 4-Fumarylacetoacetate <=> Acetoacetate + Fumarate. Acetoacetate + Fumarate <=> 4-Fumarylacetoacetate + H2O (R01364, EC 3.7.1.2). Catalysed by fumarylacetoacetase: PverR02_05405.

[Histidine degradation, histidine => N-formiminoglutamate => glutamate (module M00045, complete in this genome)]
1. L-Histidine <=> Urocanate. L-Histidine <=> Urocanate + Ammonia (R01168, EC 4.3.1.3). Catalysed by histidine ammonia-lyase: PverR02_01865, PverR02_01870, PverR02_02225.
2. Urocanate <=> 4-Imidazolone-5-propanoate. 4-Imidazolone-5-propanoate <=> Urocanate + H2O (R02914, EC 4.2.1.49). Catalysed by urocanate hydratase: PverR02_01840.
3. 4-Imidazolone-5-propanoate <=> N-Formimino-L-glutamate. 4-Imidazolone-5-propanoate + H2O <=> N-Formimino-L-glutamate (R02288, EC 3.5.2.7). Catalysed by imidazolonepropionase: PverR02_01875.
4. N-Formimino-L-glutamate <=> N-Formyl-L-glutamate. N-Formimino-L-glutamate + H2O <=> N-Formyl-L-glutamate + Ammonia (R02286, EC 3.5.3.13). Catalysed by formimidoylglutamate deiminase: PverR02_01825.
5. N-Formyl-L-glutamate <=> L-Glutamate. N-Formyl-L-glutamate + H2O <=> Formate + L-Glutamate (R00525, EC 3.5.1.68). Catalysed by N-formylglutamate deformylase: PverR02_01880.

[NAD biosynthesis, aspartate => quinolinate => NAD (module M00115, complete in this genome)]
1. L-Aspartate <=> Iminoaspartate. L-Aspartate + Oxygen <=> Iminoaspartate + Hydrogen peroxide (R00481, EC 1.4.3.16). Catalysed by L-aspartate oxidase: PverR02_07475.
2. Iminoaspartate <=> Quinolinate. Quinolinate + 2 H2O + Orthophosphate <=> Iminoaspartate + Glycerone phosphate (R04292, EC 2.5.1.72). Catalysed by quinolinate synthase: PverR02_24835.
3. Quinolinate <=> Nicotinate D-ribonucleotide. Nicotinate D-ribonucleotide + Diphosphate + CO2 <=> Quinolinate + 5-Phospho-alpha-D-ribose 1-diphosphate (R03348, EC 2.4.2.19). Catalysed by nicotinate-nucleotide pyrophosphorylase (carboxylating): PverR02_04280.
4. Nicotinate D-ribonucleotide <=> Deamino-NAD+. ATP + Nicotinate D-ribonucleotide <=> Diphosphate + Deamino-NAD+ (R03005, EC 2.7.7.18). Catalysed by nicotinate-nucleotide adenylyltransferase: PverR02_27775.
5. Deamino-NAD+ <=> NAD+. ATP + Deamino-NAD+ + Ammonia <=> AMP + Diphosphate + NAD+ (R00189, EC 6.3.1.5). Catalysed by NAD+ synthase: PverR02_02780, PverR02_13255.

[Coenzyme A biosynthesis, pantothenate => CoA (module M00120, complete in this genome)]
1. Pantothenate <=> D-4'-Phosphopantothenate. ATP + Pantothenate <=> ADP + D-4'-Phosphopantothenate (R03018, EC 2.7.1.33). Catalysed by type III pantothenate kinase: PverR02_28435.
